Organism: Homo sapiens
Category: Metabolite Pathway / Metabolic

Description:
A triglyceride (TG, triacylglycerol, TAG, or triacylglyceride) is an ester derived from glycerol and three fatty acids. Triglycerides are the main constituents of body fat in humans and other animals, as well as vegetable fat. They are also present in the blood to enable the bidirectional transference of adipose fat and blood glucose from the liver, and are a major component of human skin oils. (Wikipedia) De novo biosynthesis of triglycerides is also known as the phosphatidic acid pathway, and it is mainly associated with the liver and adipose tissue. All membrane-localized enzymes are coloured dark green in the image. First, dihydroxyacetone phosphate (or glycerone phosphate) from glycolysis is used by the cytosolic enzyme glycerol-3-phosphate dehydrogenase [NAD(+)] to synthesize sn-glycerol 3-phosphate. Second, the mitochondrial outer membrane enzyme glycerol-3-phosphate acyltransferase esterifies an acyl-group to the sn-1 position of sn-glycerol 3-phosphate to form 1-acyl-sn-glycerol 3-phosphate (lysophosphatidic acid or LPA). The next three steps are localized to the endoplasmic reticulum membrane. The enzyme 1-acyl-sn-glycerol-3-phosphate acyltransferase converts LPA into phosphatidic acid (1,2-diacyl-sn-glycerol 3-phosphate) by esterifying an acyl-group to the sn-2 position of the glycerol backbone. Next, magnesium-dependent phosphatidate phosphatase catalyzes the conversion of phosphatidic acid into diacylglycerol. Last, the enzyme diacylglycerol O-acyltransferase synthesizes triacylglycerol from diacylglycerol and a fatty acyl-CoA.

Reactions:
1. NADH + Dihydroxyacetone phosphate + Hydrogen Ion => NAD + Glycerol 3-phosphate; catalyst: Glycerol-3-phosphate dehydrogenase [NAD(+)], cytoplasmic (GPD1)
2. Tetradecanoyl-CoA + Glycerol 3-phosphate => Coenzyme A + LPA(14:0/0:0); catalyst: Glycerol-3-phosphate acyltransferase 1, mitochondrial (GPAM)
3. Nervonoyl-CoA + LPA(14:0/0:0) => Coenzyme A + PA(14:0/24:1(15Z)); catalyst: 1-acyl-sn-glycerol-3-phosphate acyltransferase alpha (AGPAT1)
4. PA(14:0/24:1(15Z)) + Water => DG(14:0/24:1(15Z)/0:0) + Phosphate; catalyst: Phosphatidate phosphatase LPIN1 (LPIN1)
5. Tetracosanoyl-CoA + DG(14:0/24:1(15Z)/0:0) => Coenzyme A + TG(14:0/24:1(15Z)/24:0); catalyst: Diacylglycerol O-acyltransferase 1 (DGAT1)

Linked pathways:
Glycolysis via Dihydroxyacetone phosphate

Proteins:
Glycerol-3-phosphate acyltransferase 1, mitochondrial (GPAM, Q9HCL2); Glycerol-3-phosphate dehydrogenase [NAD(+)], cytoplasmic (GPD1, P21695); 1-acyl-sn-glycerol-3-phosphate acyltransferase alpha (AGPAT1, Q99943); Diacylglycerol O-acyltransferase 1 (DGAT1, O75907); Phosphatidate phosphatase LPIN1 (LPIN1, Q14693)

Metabolites:
Coenzyme A; DG(14:0/24:1(15Z)/0:0); Dihydroxyacetone phosphate; Glycerol 3-phosphate; Hydrogen Ion; LPA(14:0/0:0); NAD; NADH; Nervonoyl-CoA; PA(14:0/24:1(15Z)); Phosphate; TG(14:0/24:1(15Z)/24:0); Tetracosanoyl-CoA; Tetradecanoyl-CoA; Water

References:
PMID 18238778, PMID 21873652, PMID 16214399, PMID 8944226, PMID 24549054, PMID 7772607, PMID 14702039, PMID 17974005

Pathway: De Novo Triacylglycerol Biosynthesis TG(14:0/24:1(15Z)/24:0) (SMP0016578, PW017453)